One subsystem of metaCyc (sthiele/pyasp), a genome-scale metabolic model of an organism or community that the file does not name: 5 reactions.
The model file names no subsystems; reactions are grouped by the subsystem or pathway that their identifiers have in BiGG, VMH, KEGG or MetaCyc, so a group may be only a fragment of its pathway.

reaction | equation | compartment | EC | gene rule | PMID
Copalyl-diphosphate diphosphate-lyase (cyclizing) | (+)-copalyl diphosphate: C20H33O7P2 <-> neoabietadiene: C20H32 + diphosphate: HO7P2 | CCO-CYTOSOL | - | - | -
RXN-8519 | H+: H + neoabietadiene: C20H32 + NADPH: C21H26N7O17P3 + oxygen: O2 <-> neoabietadienol: C20H32O + NADP+: C21H25N7O17P3 + H2O: H2O | CCO-CYTOSOL | - | - | -
RXN-8520 | H+: H + neoabietadienol: C20H32O + NADPH: C21H26N7O17P3 + oxygen: O2 <-> neoabietadiene-diol: C20H32O2 + NADP+: C21H25N7O17P3 + H2O: H2O | CCO-CYTOSOL | - | - | -
RXN-8521 | neoabietadiene-diol: C20H32O2 <-> neoabietadienal: C20H30O + H2O: H2O | CCO-CYTOSOL | - | - | -
RXN-8522 | neoabietadienal: C20H30O + NADPH: C21H26N7O17P3 + oxygen: O2 <-> neoabietic acid: C20H29O2 + NADP+: C21H25N7O17P3 + H2O: H2O | CCO-CYTOSOL | - | - | -

Subsystem: neoabietic acid biosynthesis